De Novo Triacylglycerol Biosynthesis TG(a-25:0/i-16:0/i-17:0) (SMP0110909, PW111952)

Organism: Bos taurus
Category: Metabolic

Summary:
A triglyceride (TG, triacylglycerol, TAG, or triacylglyceride) is an ester derived from glycerol and three fatty acids. Triglycerides are the main constituents of body fat in humans and other animals, as well as vegetable fat. They are also present in the blood to enable the bidirectional transference of adipose fat and blood glucose from the liver, and are a major component of human skin oils (Wikipedia). De novo biosynthesis of triglycerides is also known as the phosphatidic acid pathway, and it is mainly associated with the liver and adipose tissue. All membrane-localized enzymes are coloured dark green in the image. First, dihydroxyacetone phosphate (or glycerone phosphate) from glycolysis is used by the cytosolic enzyme glycerol-3-phosphate dehydrogenase [NAD(+)] to synthesize sn-glycerol 3-phosphate. Second, the mitochondrial outer membrane enzyme glycerol-3-phosphate acyltransferase esterifies an acyl-group to the sn-1 position of sn-glycerol 3-phosphate to form 1-acyl-sn-glycerol 3-phosphate (lysophosphatidic acid or LPA). The next three steps are localized to the endoplasmic reticulum membrane. The enzyme 1-acyl-sn-glycerol-3-phosphate acyltransferase converts LPA into phosphatidic acid (1,2-diacyl-sn-glycerol 3-phosphate) by esterifying an acyl-group to the sn-2 position of the glycerol backbone. Next, magnesium-dependent phosphatidate phosphatase catalyzes the conversion of phosphatidic acid into diacylglycerol. Last, the enzyme diacylglycerol O-acyltransferase synthesizes triacylglycerol from diacylglycerol and a fatty acyl-CoA.

Reactions and transport:
1. NADH + Dihydroxyacetone phosphate + Hydrogen Ion => NAD + Glycerol 3-phosphate; enzyme: Glycerol-3-phosphate dehydrogenase [NAD(+)], cytoplasmic (GPD1)
2. Anteisopentacosanoyl-CoA + Glycerol 3-phosphate => Coenzyme A + LPA(a-25:0/0:0); enzyme: Dihydroxyacetone phosphate acyltransferase (GNPAT)
3. Transport: LPA(a-25:0/0:0) [Mitochondrial Outer Membrane] => LPA(a-25:0/0:0) [Endoplasmic Reticulum Membrane]
4. LPA(a-25:0/0:0) + Isohexadecanoyl-CoA => Coenzyme A + PA(a-25:0/i-16:0); enzyme: 1-acyl-sn-glycerol-3-phosphate acyltransferase alpha (AGPAT1)
5. Water + PA(a-25:0/i-16:0) => Phosphate + DG(a-25:0/i-16:0/0:0); enzyme: Lipin 1 (LPIN1)
6. Isoheptadecanoyl-CoA + DG(a-25:0/i-16:0/0:0) => Coenzyme A + TG(a-25:0/i-16:0/i-17:0); enzyme: Diacylglycerol O-acyltransferase 1 (DGAT1)

Linked pathways:
Glycolysis via Dihydroxyacetone phosphate

Proteins:
Glycerol-3-phosphate dehydrogenase [NAD(+)], cytoplasmic (GPD1, Q5EA88); Dihydroxyacetone phosphate acyltransferase (GNPAT, A4IF87); Lipin 1 (LPIN1, E1BPE8); Diacylglycerol O-acyltransferase 1 (DGAT1, Q8MK44); 1-acyl-sn-glycerol-3-phosphate acyltransferase alpha (AGPAT1, Q95JH2)

Metabolites:
Anteisopentacosanoyl-CoA; Coenzyme A; DG(a-25:0/i-16:0/0:0); Dihydroxyacetone phosphate; Glycerol 3-phosphate; Hydrogen Ion; Isoheptadecanoyl-CoA; Isohexadecanoyl-CoA; LPA(a-25:0/0:0); NAD; NADH; PA(a-25:0/i-16:0); Phosphate; TG(a-25:0/i-16:0/i-17:0); Water